One subsystem of SRR9219983.asm1 (Gibbons-Lab/2021_microbiome_course_data), a genome-scale metabolic model of an organism or community that the file does not name: 6 reactions and 10 genes.
The model file names no subsystems; reactions are grouped by the subsystem or pathway that their identifiers have in BiGG, VMH, KEGG or MetaCyc, so a group may be only a fragment of its pathway.

- Choline + NADP+ => Betaine aldehyde + H+ + NADPH in the cytosol. CHOLD3, encoded by k141_196_11 or k141_34_20.
- Betaine aldehyde + H2O + NAD+ => Glycine betaine + 2 H+ + NADH in the cytosol. Betaine-aldehyde dehydrogenase (EC 1.2.1.8), encoded by k141_110_39 or k141_186_4 or k141_89_64.
- L-2,4-Diaminobutanoate + 2-Oxoglutarate + H+ => L-Aspartate 4-semialdehyde + L-Glutamate in the cytosol. DABAAT (EC 2.6.1.76), encoded by k141_188_3.
- 2-Oxobutanoate + CoA + NAD+ => CO2 + NADH + Propanoyl-CoA in the cytosol. 2-Oxobutanoate dehydrogenase, cytosolic, encoded by k141_116_35 or k141_80_18.
- L-Serine <=> D-Serine in the cytosol. Serine racemase (EC 5.1.1.10, 5.1.1.18), encoded by k141_226_87.
- L-Serine => H+ + Ammonia + Pyruvate in the cytosol. L-serine ammonia-lyase (EC 4.3.1.15, 4.3.1.17, 4.3.1.19), encoded by k141_204_75.

Subsystem: Glycine, serine and threonine metabolism